KBase model GCF_000444995.1: Transport
Organism: Paracoccus aminophilus JCM 7686
60 reactions and 112 genes.
The model file names no subsystems; reactions are grouped by the subsystem or pathway that their identifiers have in BiGG, VMH, KEGG or MetaCyc, so a group may be only a fragment of its pathway.

1. Transport of dicarboxylates, extracellular (rxn05561_c0), EC 2.A.56.-.-
   H+ [extracellular space] + Fumarate [extracellular space] ⇌ H+ [cytosol] + Fumarate [cytosol]
   Genes: JCM7686_RS06965 and JCM7686_RS19135

2. Transport of succinate, extracellular (rxn05654_c0), EC 2.A.56.-.-
   Succinate [extracellular space] + H+ [extracellular space] ⇌ Succinate [cytosol] + H+ [cytosol]
   Genes: JCM7686_RS06965 and JCM7686_RS19135

3. L-methionine R-oxide transport via ABC system (rxn05614_c0)
   H2O [cytosol] + ATP [cytosol] + L-methionine R-oxide [extracellular space] → ADP [cytosol] + Phosphate [cytosol] + H+ [cytosol] + L-methionine R-oxide [cytosol]
   Genes: JCM7686_RS04510 and JCM7686_RS04505

4. Lead (Pb+2) ABC transporter (rxn10344_c0)
   H2O [cytosol] + ATP [cytosol] + Pb [cytosol] → ADP [cytosol] + Phosphate [cytosol] + H+ [cytosol] + Pb [extracellular space]
   Genes: JCM7686_RS10650 and JCM7686_RS23045 and JCM7686_RS13490 and JCM7686_RS19520 and JCM7686_RS10680

5. oligopeptide-transporting ATPase (rxn05542_c0), EC 3.6.3.23, 3.A.1.5.-
   H2O [cytosol] + ATP [cytosol] + L-alanylglycine [extracellular space] → ADP [cytosol] + Phosphate [cytosol] + H+ [cytosol] + L-alanylglycine [cytosol]
   Genes: (JCM7686_RS18210 and JCM7686_RS00605 and JCM7686_RS07185 and JCM7686_RS07735 and JCM7686_RS08680 and JCM7686_RS21085 and JCM7686_RS00850 and JCM7686_RS17815 and JCM7686_RS11710 and JCM7686_RS00610) or (JCM7686_RS11700 and JCM7686_RS07725) or (JCM7686_RS14395 and JCM7686_RS00855 and JCM7686_RS08675 and JCM7686_RS07905 and JCM7686_RS07730) or (JCM7686_RS11725 and JCM7686_RS19325 and JCM7686_RS07920 and JCM7686_RS08600 and JCM7686_RS21105 and JCM7686_RS07195 and JCM7686_RS01145 and JCM7686_RS08450) or (JCM7686_RS18060 and JCM7686_RS11690 and JCM7686_RS18995 and JCM7686_RS08685 and JCM7686_RS17805 and JCM7686_RS06700 and JCM7686_RS18645 and JCM7686_RS18540 and JCM7686_RS18775 and JCM7686_RS07715 and JCM7686_RS14380 and JCM7686_RS08955 and JCM7686_RS18230 and JCM7686_RS18270)

6. Dipeptide transport via ABC system (ala-thr) (rxn05545_c0), EC 3.A.1.5.-
   H2O [cytosol] + ATP [cytosol] + ala-L-Thr-L [extracellular space] → ADP [cytosol] + Phosphate [cytosol] + H+ [cytosol] + ala-L-Thr-L [cytosol]
   Genes: (JCM7686_RS18210 and JCM7686_RS00605 and JCM7686_RS00610 and JCM7686_RS07185 and JCM7686_RS08680 and JCM7686_RS21085 and JCM7686_RS00850 and JCM7686_RS17815 and JCM7686_RS11710 and JCM7686_RS07735) or (JCM7686_RS11700 and JCM7686_RS07725) or (JCM7686_RS07730 and JCM7686_RS14395 and JCM7686_RS08675 and JCM7686_RS07905 and JCM7686_RS00855) or (JCM7686_RS11725 and JCM7686_RS19325 and JCM7686_RS07920 and JCM7686_RS08600 and JCM7686_RS21105 and JCM7686_RS07195 and JCM7686_RS01145 and JCM7686_RS08450) or (JCM7686_RS18060 and JCM7686_RS18995 and JCM7686_RS08685 and JCM7686_RS11690 and JCM7686_RS17805 and JCM7686_RS06700 and JCM7686_RS18645 and JCM7686_RS18775 and JCM7686_RS18540 and JCM7686_RS07715 and JCM7686_RS14380 and JCM7686_RS08955 and JCM7686_RS18230 and JCM7686_RS18270)

7. phosphate ABC transporter permease protein (rxn11268_c0)
   PPi [cytosol] + H+ [cytosol] → PPi [extracellular space] + H+ [extracellular space]
   Genes: JCM7686_RS01975

8. Dipeptide transport via ABC system (ala-glu) (rxn05541_c0), EC 3.A.1.5.-
   H2O [cytosol] + ATP [cytosol] + ala-L-glu-L [extracellular space] → ADP [cytosol] + Phosphate [cytosol] + H+ [cytosol] + ala-L-glu-L [cytosol]
   Genes: (JCM7686_RS18210 and JCM7686_RS00605 and JCM7686_RS07185 and JCM7686_RS08680 and JCM7686_RS07735 and JCM7686_RS21085 and JCM7686_RS00850 and JCM7686_RS17815 and JCM7686_RS11710 and JCM7686_RS00610) or (JCM7686_RS11700 and JCM7686_RS07725) or (JCM7686_RS14395 and JCM7686_RS00855 and JCM7686_RS08675 and JCM7686_RS07905 and JCM7686_RS07730) or (JCM7686_RS11725 and JCM7686_RS01145 and JCM7686_RS19325 and JCM7686_RS07920 and JCM7686_RS08600 and JCM7686_RS07195 and JCM7686_RS21105 and JCM7686_RS08450) or (JCM7686_RS18060 and JCM7686_RS18995 and JCM7686_RS08685 and JCM7686_RS11690 and JCM7686_RS17805 and JCM7686_RS06700 and JCM7686_RS18645 and JCM7686_RS18775 and JCM7686_RS18540 and JCM7686_RS07715 and JCM7686_RS14380 and JCM7686_RS08955 and JCM7686_RS18230 and JCM7686_RS18270)

9. salicin transport via PEP:Pyr PTS (rxn05647_c0)
   Phosphoenolpyruvate [cytosol] + Salicin [extracellular space] ⇌ Pyruvate [cytosol] + Salicin-6P [cytosol]
   Genes: JCM7686_RS14975

10. oligopeptide-transporting ATPase (rxn05539_c0), EC 3.6.3.23, 3.A.1.5.-
   H2O [cytosol] + ATP [cytosol] + Cys-Gly [extracellular space] → ADP [cytosol] + Phosphate [cytosol] + H+ [cytosol] + Cys-Gly [cytosol]
   Genes: (JCM7686_RS18210 and JCM7686_RS00605 and JCM7686_RS00610 and JCM7686_RS07185 and JCM7686_RS08680 and JCM7686_RS21085 and JCM7686_RS00850 and JCM7686_RS17815 and JCM7686_RS11710 and JCM7686_RS07735) or (JCM7686_RS11700 and JCM7686_RS07725) or (JCM7686_RS07730 and JCM7686_RS14395 and JCM7686_RS08675 and JCM7686_RS07905 and JCM7686_RS00855) or (JCM7686_RS11725 and JCM7686_RS01145 and JCM7686_RS19325 and JCM7686_RS07920 and JCM7686_RS08600 and JCM7686_RS07195 and JCM7686_RS21105 and JCM7686_RS08450) or (JCM7686_RS18060 and JCM7686_RS11690 and JCM7686_RS08685 and JCM7686_RS18995 and JCM7686_RS17805 and JCM7686_RS06700 and JCM7686_RS18645 and JCM7686_RS18775 and JCM7686_RS18540 and JCM7686_RS07715 and JCM7686_RS14380 and JCM7686_RS08955 and JCM7686_RS18230 and JCM7686_RS18270)

11. Ammonia transport via diffusion (rxn05466_c0)
   NH3 [extracellular space] ⇌ NH3 [cytosol]
   Genes: JCM7686_RS21725

12. hexanesulfonate transport via ABC system (rxn05585_c0)
   H2O [cytosol] + ATP [cytosol] + hexanesulfonate [extracellular space] → ADP [cytosol] + Phosphate [cytosol] + H+ [cytosol] + hexanesulfonate [cytosol]
   Genes: JCM7686_RS20695 and JCM7686_RS19565 and JCM7686_RS21560 and JCM7686_RS06430 and JCM7686_RS21555 and JCM7686_RS19555 and JCM7686_RS20690 and JCM7686_RS20525 and JCM7686_RS20700 and JCM7686_RS21565 and JCM7686_RS19560 and JCM7686_RS20705 and JCM7686_RS21570 and JCM7686_RS06425

13. oligopeptide-transporting ATPase (rxn05535_c0), EC 3.6.3.23, 3.A.1.5.-
   H2O [cytosol] + ATP [cytosol] + Gly-Met [extracellular space] → ADP [cytosol] + Phosphate [cytosol] + H+ [cytosol] + Gly-Met [cytosol]
   Genes: (JCM7686_RS18210 and JCM7686_RS00605 and JCM7686_RS07735 and JCM7686_RS08680 and JCM7686_RS07185 and JCM7686_RS21085 and JCM7686_RS00850 and JCM7686_RS17815 and JCM7686_RS11710 and JCM7686_RS00610) or (JCM7686_RS11700 and JCM7686_RS07725) or (JCM7686_RS14395 and JCM7686_RS00855 and JCM7686_RS08675 and JCM7686_RS07905 and JCM7686_RS07730) or (JCM7686_RS11725 and JCM7686_RS01145 and JCM7686_RS19325 and JCM7686_RS07920 and JCM7686_RS08600 and JCM7686_RS07195 and JCM7686_RS21105 and JCM7686_RS08450) or (JCM7686_RS18060 and JCM7686_RS18995 and JCM7686_RS08685 and JCM7686_RS11690 and JCM7686_RS17805 and JCM7686_RS06700 and JCM7686_RS18645 and JCM7686_RS18775 and JCM7686_RS18540 and JCM7686_RS07715 and JCM7686_RS14380 and JCM7686_RS08955 and JCM7686_RS18230 and JCM7686_RS18270)

14. cytochrome oxidase bo3 (ubiquinol-8: 2.5 protons) (rxn10113_c0)
   0.5 O2 [cytosol] + 2.5 H+ [cytosol] + Ubiquinol-8 [cytosol] → H2O [cytosol] + 2.5 H+ [extracellular space] + Ubiquinone-8 [cytosol]
   Genes: JCM7686_RS06800 or JCM7686_RS06790 or JCM7686_RS06785 or JCM7686_RS06795 or (JCM7686_RS23005 and JCM7686_RS23010 and JCM7686_RS02070 and JCM7686_RS02075) or JCM7686_RS12965 or (JCM7686_RS15385 and JCM7686_RS15390) or (JCM7686_RS02065 and JCM7686_RS02060 and JCM7686_RS23000 and JCM7686_RS22995)

15. oligopeptide-transporting ATPase (rxn05533_c0), EC 3.6.3.23, 3.A.1.5.-
   H2O [cytosol] + ATP [cytosol] + ala-L-asp-L [extracellular space] → ADP [cytosol] + Phosphate [cytosol] + H+ [cytosol] + ala-L-asp-L [cytosol]
   Genes: (JCM7686_RS18210 and JCM7686_RS00605 and JCM7686_RS00610 and JCM7686_RS07185 and JCM7686_RS08680 and JCM7686_RS21085 and JCM7686_RS00850 and JCM7686_RS17815 and JCM7686_RS11710 and JCM7686_RS07735) or (JCM7686_RS11700 and JCM7686_RS07725) or (JCM7686_RS14395 and JCM7686_RS00855 and JCM7686_RS08675 and JCM7686_RS07905 and JCM7686_RS07730) or (JCM7686_RS11725 and JCM7686_RS19325 and JCM7686_RS07920 and JCM7686_RS08600 and JCM7686_RS21105 and JCM7686_RS07195 and JCM7686_RS01145 and JCM7686_RS08450) or (JCM7686_RS18060 and JCM7686_RS11690 and JCM7686_RS08685 and JCM7686_RS18995 and JCM7686_RS17805 and JCM7686_RS06700 and JCM7686_RS18645 and JCM7686_RS18775 and JCM7686_RS18540 and JCM7686_RS07715 and JCM7686_RS14380 and JCM7686_RS08955 and JCM7686_RS18230 and JCM7686_RS18270)

16. Gly-Phe ABC transporters (rxn12850_c0), EC 3.A.1.5.-
   H2O [cytosol] + ATP [cytosol] + Gly-Phe [extracellular space] → ADP [cytosol] + Phosphate [cytosol] + H+ [cytosol] + Gly-Phe [cytosol]
   Genes: (JCM7686_RS18210 and JCM7686_RS00605 and JCM7686_RS00610 and JCM7686_RS07185 and JCM7686_RS08680 and JCM7686_RS21085 and JCM7686_RS00850 and JCM7686_RS17815 and JCM7686_RS11710 and JCM7686_RS07735) or (JCM7686_RS11700 and JCM7686_RS07725) or (JCM7686_RS07730 and JCM7686_RS14395 and JCM7686_RS08675 and JCM7686_RS07905 and JCM7686_RS00855) or (JCM7686_RS11725 and JCM7686_RS19325 and JCM7686_RS07920 and JCM7686_RS08600 and JCM7686_RS21105 and JCM7686_RS07195 and JCM7686_RS01145 and JCM7686_RS08450) or (JCM7686_RS18060 and JCM7686_RS18995 and JCM7686_RS08685 and JCM7686_RS11690 and JCM7686_RS17805 and JCM7686_RS06700 and JCM7686_RS18645 and JCM7686_RS18540 and JCM7686_RS18775 and JCM7686_RS07715 and JCM7686_RS14380 and JCM7686_RS08955 and JCM7686_RS18230 and JCM7686_RS18270)

17. ferrichrome transport via ABC system (rxn05188_c0)
   H2O [cytosol] + ATP [cytosol] + Ferrichrome [extracellular space] → ADP [cytosol] + Phosphate [cytosol] + H+ [cytosol] + Ferrichrome [cytosol]
   Genes: JCM7686_RS20110 and JCM7686_RS20105

18. Gly-Cys ABC transporters (rxn12848_c0), EC 3.A.1.5.-
   H2O [cytosol] + ATP [cytosol] + Gly-Cys [extracellular space] → ADP [cytosol] + Phosphate [cytosol] + H+ [cytosol] + Gly-Cys [cytosol]
   Genes: (JCM7686_RS18210 and JCM7686_RS00605 and JCM7686_RS07735 and JCM7686_RS08680 and JCM7686_RS07185 and JCM7686_RS21085 and JCM7686_RS00850 and JCM7686_RS17815 and JCM7686_RS11710 and JCM7686_RS00610) or (JCM7686_RS11700 and JCM7686_RS07725) or (JCM7686_RS14395 and JCM7686_RS00855 and JCM7686_RS08675 and JCM7686_RS07905 and JCM7686_RS07730) or (JCM7686_RS11725 and JCM7686_RS19325 and JCM7686_RS07920 and JCM7686_RS08600 and JCM7686_RS21105 and JCM7686_RS07195 and JCM7686_RS01145 and JCM7686_RS08450) or (JCM7686_RS18060 and JCM7686_RS18995 and JCM7686_RS08685 and JCM7686_RS11690 and JCM7686_RS17805 and JCM7686_RS06700 and JCM7686_RS18645 and JCM7686_RS18775 and JCM7686_RS18540 and JCM7686_RS07715 and JCM7686_RS14380 and JCM7686_RS08955 and JCM7686_RS18230 and JCM7686_RS18270)

19. Xanthine ion-coupled transport (rxn05202_c0), EC 2.A.40.-.-
   H+ [extracellular space] + XAN [extracellular space] ⇌ H+ [cytosol] + XAN [cytosol]
   Genes: JCM7686_RS06395 and JCM7686_RS08200 and JCM7686_RS18520

20. oligopeptide-transporting ATPase (rxn05547_c0), EC 3.6.3.23, 3.A.1.5.-
   H2O [cytosol] + ATP [cytosol] + Gly-Gln [extracellular space] → ADP [cytosol] + Phosphate [cytosol] + H+ [cytosol] + Gly-Gln [cytosol]
   Genes: (JCM7686_RS18210 and JCM7686_RS00605 and JCM7686_RS07185 and JCM7686_RS07735 and JCM7686_RS08680 and JCM7686_RS21085 and JCM7686_RS00850 and JCM7686_RS17815 and JCM7686_RS11710 and JCM7686_RS00610) or (JCM7686_RS11700 and JCM7686_RS07725) or (JCM7686_RS07730 and JCM7686_RS14395 and JCM7686_RS08675 and JCM7686_RS07905 and JCM7686_RS00855) or (JCM7686_RS11725 and JCM7686_RS19325 and JCM7686_RS07920 and JCM7686_RS08600 and JCM7686_RS21105 and JCM7686_RS07195 and JCM7686_RS01145 and JCM7686_RS08450) or (JCM7686_RS18060 and JCM7686_RS18995 and JCM7686_RS08685 and JCM7686_RS11690 and JCM7686_RS17805 and JCM7686_RS06700 and JCM7686_RS18645 and JCM7686_RS18775 and JCM7686_RS18540 and JCM7686_RS07715 and JCM7686_RS14380 and JCM7686_RS08955 and JCM7686_RS18230 and JCM7686_RS18270)

21. iron (III) dicitrate transport via ABC system (rxn05557_c0)
   H2O [cytosol] + ATP [cytosol] + 2 Citrate [extracellular space] + fe3 [extracellular space] → ADP [cytosol] + Phosphate [cytosol] + H+ [cytosol] + 2 Citrate [cytosol] + fe3 [cytosol]
   Genes: JCM7686_RS21615

22. ATP phosphohydrolase (vitamin B12-importing) (rxn05515_c0), EC 3.6.3.33
   H2O [cytosol] + ATP [cytosol] + Vitamin B12r [extracellular space] → ADP [cytosol] + Phosphate [cytosol] + H+ [cytosol] + Vitamin B12r [cytosol]
   Genes: JCM7686_RS22045 and JCM7686_RS22050 and JCM7686_RS22055

23. cytosine transport in via proton symport (rxn05527_c0)
   H+ [extracellular space] + Cytosine [extracellular space] ⇌ H+ [cytosol] + Cytosine [cytosol]
   Genes: JCM7686_RS19355

24. monosaccharide-transporting ATPase (rxn05549_c0), EC 3.6.3.17
   H2O [cytosol] + ATP [cytosol] + Thyminose [extracellular space] → ADP [cytosol] + Phosphate [cytosol] + H+ [cytosol] + Thyminose [cytosol]
   Genes: JCM7686_RS21005 and JCM7686_RS15815 and JCM7686_RS15820 and JCM7686_RS18710

25. Inorganic phosphate transporter (rxn05312_c0), EC 2.A.20.-.-
   Phosphate [cytosol] + H+ [cytosol] → Phosphate [extracellular space] + H+ [extracellular space]
   Genes: JCM7686_RS01975

26. ZN2t4 (rxn05315_c0)
   Zn2+ [cytosol] + H+ [extracellular space] + K+ [extracellular space] ⇌ Zn2+ [extracellular space] + H+ [cytosol] + K+ [cytosol]
   Genes: JCM7686_RS20180

27. Gly-Try ABC transporters (rxn12851_c0), EC 3.A.1.5.-
   H2O [cytosol] + ATP [cytosol] + Gly-Tyr [extracellular space] → ADP [cytosol] + Phosphate [cytosol] + H+ [cytosol] + Gly-Tyr [cytosol]
   Genes: (JCM7686_RS18210 and JCM7686_RS00605 and JCM7686_RS00610 and JCM7686_RS07185 and JCM7686_RS08680 and JCM7686_RS21085 and JCM7686_RS00850 and JCM7686_RS17815 and JCM7686_RS11710 and JCM7686_RS07735) or (JCM7686_RS11700 and JCM7686_RS07725) or (JCM7686_RS14395 and JCM7686_RS00855 and JCM7686_RS08675 and JCM7686_RS07905 and JCM7686_RS07730) or (JCM7686_RS11725 and JCM7686_RS01145 and JCM7686_RS19325 and JCM7686_RS07920 and JCM7686_RS08600 and JCM7686_RS07195 and JCM7686_RS21105 and JCM7686_RS08450) or (JCM7686_RS18060 and JCM7686_RS11690 and JCM7686_RS18995 and JCM7686_RS08685 and JCM7686_RS17805 and JCM7686_RS06700 and JCM7686_RS18645 and JCM7686_RS18540 and JCM7686_RS18775 and JCM7686_RS07715 and JCM7686_RS14380 and JCM7686_RS08955 and JCM7686_RS18230 and JCM7686_RS18270)

28. Proton sodium antiport (rxn05209_c0)
   H+ [cytosol] + Na+ [extracellular space] ⇌ H+ [extracellular space] + Na+ [cytosol]
   Genes: JCM7686_RS13815 or JCM7686_RS13815

29. cobalt transport in/out via permease (no H+) (rxn10474_c0)
   Co2+ [cytosol] ⇌ Co2+ [extracellular space]
   Genes: JCM7686_RS11675 and JCM7686_RS12390

30. L-methionine S-oxide transport via ABC system (rxn05613_c0)
   H2O [cytosol] + ATP [cytosol] + L-Methionine S-oxide [extracellular space] → ADP [cytosol] + Phosphate [cytosol] + H+ [cytosol] + L-Methionine S-oxide [cytosol]
   Genes: JCM7686_RS04510 and JCM7686_RS04505

31. oligopeptide-transporting ATPase (rxn05544_c0), EC 3.6.3.23, 3.A.1.5.-
   H2O [cytosol] + ATP [cytosol] + Ala-Leu [extracellular space] → ADP [cytosol] + Phosphate [cytosol] + H+ [cytosol] + Ala-Leu [cytosol]
   Genes: (JCM7686_RS18210 and JCM7686_RS00605 and JCM7686_RS00610 and JCM7686_RS07185 and JCM7686_RS08680 and JCM7686_RS21085 and JCM7686_RS00850 and JCM7686_RS17815 and JCM7686_RS11710 and JCM7686_RS07735) or (JCM7686_RS11700 and JCM7686_RS07725) or (JCM7686_RS07730 and JCM7686_RS14395 and JCM7686_RS08675 and JCM7686_RS07905 and JCM7686_RS00855) or (JCM7686_RS11725 and JCM7686_RS01145 and JCM7686_RS19325 and JCM7686_RS07920 and JCM7686_RS08600 and JCM7686_RS07195 and JCM7686_RS21105 and JCM7686_RS08450) or (JCM7686_RS18060 and JCM7686_RS18995 and JCM7686_RS08685 and JCM7686_RS11690 and JCM7686_RS17805 and JCM7686_RS06700 and JCM7686_RS18645 and JCM7686_RS18775 and JCM7686_RS18540 and JCM7686_RS07715 and JCM7686_RS14380 and JCM7686_RS08955 and JCM7686_RS18230 and JCM7686_RS18270)

32. nitrate-transporting ATPase (rxn05171_c0), EC 3.6.3.26, 7.3.2.e
   H2O [cytosol] + ATP [cytosol] + Nitrate [extracellular space] → ADP [cytosol] + Phosphate [cytosol] + H+ [cytosol] + Nitrate [cytosol]
   Genes: JCM7686_RS20795

33. cadminum transport out via antiport (rxn05517_c0)
   H+ [extracellular space] + K+ [extracellular space] + Cd2+ [cytosol] ⇌ H+ [cytosol] + K+ [cytosol] + Cd2+ [extracellular space]
   Genes: JCM7686_RS20180

34. cysteate transport via ABC system (rxn05599_c0)
   H2O [cytosol] + ATP [cytosol] + L-Cysteate [extracellular space] → ADP [cytosol] + Phosphate [cytosol] + H+ [cytosol] + L-Cysteate [cytosol]
   Genes: JCM7686_RS20695 and JCM7686_RS19565 and JCM7686_RS19555 and JCM7686_RS21560 and JCM7686_RS06430 and JCM7686_RS21555 and JCM7686_RS20690 and JCM7686_RS20525 and JCM7686_RS20700 and JCM7686_RS21570 and JCM7686_RS19560 and JCM7686_RS21565 and JCM7686_RS20705 and JCM7686_RS06425

35. oligopeptide-transporting ATPase (rxn05537_c0), EC 3.6.3.23
   H2O [cytosol] + ATP [cytosol] + gly-asp-L [extracellular space] → ADP [cytosol] + Phosphate [cytosol] + H+ [cytosol] + gly-asp-L [cytosol]
   Genes: (JCM7686_RS18210 and JCM7686_RS00605 and JCM7686_RS07185 and JCM7686_RS08680 and JCM7686_RS07735 and JCM7686_RS21085 and JCM7686_RS00850 and JCM7686_RS17815 and JCM7686_RS11710 and JCM7686_RS00610) or (JCM7686_RS11700 and JCM7686_RS07725) or (JCM7686_RS14395 and JCM7686_RS00855 and JCM7686_RS08675 and JCM7686_RS07905 and JCM7686_RS07730) or (JCM7686_RS11725 and JCM7686_RS01145 and JCM7686_RS19325 and JCM7686_RS07920 and JCM7686_RS08600 and JCM7686_RS07195 and JCM7686_RS21105 and JCM7686_RS08450) or (JCM7686_RS18060 and JCM7686_RS18995 and JCM7686_RS08685 and JCM7686_RS11690 and JCM7686_RS17805 and JCM7686_RS06700 and JCM7686_RS18645 and JCM7686_RS18540 and JCM7686_RS18775 and JCM7686_RS07715 and JCM7686_RS14380 and JCM7686_RS08955 and JCM7686_RS18230 and JCM7686_RS18270)

36. MOPS transport via ABC system (rxn05620_c0)
   H2O [cytosol] + ATP [cytosol] + MOPS [extracellular space] → ADP [cytosol] + Phosphate [cytosol] + H+ [cytosol] + MOPS [cytosol]
   Genes: JCM7686_RS20695 and JCM7686_RS19565 and JCM7686_RS19555 and JCM7686_RS06430 and JCM7686_RS21555 and JCM7686_RS21560 and JCM7686_RS20690 and JCM7686_RS20525 and JCM7686_RS20700 and JCM7686_RS21570 and JCM7686_RS19560 and JCM7686_RS20705 and JCM7686_RS21565 and JCM7686_RS06425

37. Hypoxanthine ion-coupled transport (rxn05201_c0)
   H+ [extracellular space] + HYXN [extracellular space] ⇌ H+ [cytosol] + HYXN [cytosol]
   Genes: JCM7686_RS17410

38. Dipeptide transport via ABC system (gly-pro-L) (rxn05538_c0), EC 3.A.1.5.-
   H2O [cytosol] + ATP [cytosol] + gly-pro-L [extracellular space] → ADP [cytosol] + Phosphate [cytosol] + H+ [cytosol] + gly-pro-L [cytosol]
   Genes: (JCM7686_RS18210 and JCM7686_RS00605 and JCM7686_RS07735 and JCM7686_RS08680 and JCM7686_RS07185 and JCM7686_RS21085 and JCM7686_RS00850 and JCM7686_RS17815 and JCM7686_RS11710 and JCM7686_RS00610) or (JCM7686_RS11700 and JCM7686_RS07725) or (JCM7686_RS14395 and JCM7686_RS00855 and JCM7686_RS08675 and JCM7686_RS07905 and JCM7686_RS07730) or (JCM7686_RS11725 and JCM7686_RS19325 and JCM7686_RS07920 and JCM7686_RS08600 and JCM7686_RS21105 and JCM7686_RS07195 and JCM7686_RS01145 and JCM7686_RS08450) or (JCM7686_RS18060 and JCM7686_RS18995 and JCM7686_RS08685 and JCM7686_RS11690 and JCM7686_RS17805 and JCM7686_RS06700 and JCM7686_RS18645 and JCM7686_RS18540 and JCM7686_RS18775 and JCM7686_RS07715 and JCM7686_RS14380 and JCM7686_RS08955 and JCM7686_RS18230 and JCM7686_RS18270)

39. cytochrome-c oxidase (H+/e- = 2) (rxn10043_c0), EC 1.9.3.1
   0.5 O2 [cytosol] + 6 H+ [cytosol] + 2 Cytochrome c2+ [cytosol] ⇌ H2O [cytosol] + 4 H+ [extracellular space] + 2 Cytochrome c3+ [cytosol]
   Genes: JCM7686_RS12225 and JCM7686_RS04430 and JCM7686_RS04450

40. D-ribose transport out via ABC system (rxn05644_c0), EC 3.A.1.2.-
   H2O [cytosol] + ATP [cytosol] + D-Ribose [cytosol] → ADP [cytosol] + Phosphate [cytosol] + H+ [cytosol] + D-Ribose [extracellular space]
   Genes: JCM7686_RS21005 and JCM7686_RS15815 and JCM7686_RS15820 and JCM7686_RS18710

41. Gly-Leu ABC transporters (rxn12849_c0), EC 3.A.1.5.-
   H2O [cytosol] + ATP [cytosol] + Gly-Leu [extracellular space] → ADP [cytosol] + Phosphate [cytosol] + H+ [cytosol] + Gly-Leu [cytosol]
   Genes: (JCM7686_RS18210 and JCM7686_RS00605 and JCM7686_RS00610 and JCM7686_RS07185 and JCM7686_RS08680 and JCM7686_RS21085 and JCM7686_RS00850 and JCM7686_RS17815 and JCM7686_RS11710 and JCM7686_RS07735) or (JCM7686_RS11700 and JCM7686_RS07725) or (JCM7686_RS14395 and JCM7686_RS00855 and JCM7686_RS08675 and JCM7686_RS07905 and JCM7686_RS07730) or (JCM7686_RS11725 and JCM7686_RS01145 and JCM7686_RS19325 and JCM7686_RS07920 and JCM7686_RS08600 and JCM7686_RS07195 and JCM7686_RS21105 and JCM7686_RS08450) or (JCM7686_RS18060 and JCM7686_RS18995 and JCM7686_RS08685 and JCM7686_RS11690 and JCM7686_RS17805 and JCM7686_RS06700 and JCM7686_RS18645 and JCM7686_RS18540 and JCM7686_RS18775 and JCM7686_RS07715 and JCM7686_RS14380 and JCM7686_RS08955 and JCM7686_RS18230 and JCM7686_RS18270)

42. Biotin ABC transporter (rxn05223_c0)
   H2O [cytosol] + ATP [cytosol] + BIOT [extracellular space] → ADP [cytosol] + Phosphate [cytosol] + H+ [cytosol] + BIOT [cytosol]
   Genes: JCM7686_RS04740 and JCM7686_RS22780

43. ABC-type manganese permease complex (rxn05149_c0), EC 3.6.3.35, 3.A.1.15.-, 7.2.2.c
   H2O [cytosol] + ATP [cytosol] + Mn2+ [extracellular space] → ADP [cytosol] + Phosphate [cytosol] + Mn2+ [cytosol] + H+ [cytosol]
   Genes: JCM7686_RS07880 and JCM7686_RS07890 and JCM7686_RS07875 and JCM7686_RS07885

44. O2 transport via diffusion (rxn05468_c0)
   O2 [extracellular space] ⇌ O2 [cytosol]

45. Vitamin ABC transport (rxn05187_c0)
   H2O [cytosol] + ATP [cytosol] + Vitamin B12 [extracellular space] → ADP [cytosol] + Phosphate [cytosol] + H+ [cytosol] + Vitamin B12 [cytosol]
   Genes: JCM7686_RS22045 and JCM7686_RS22050 and JCM7686_RS22055

46. Dipeptide transport via ABC system (gly-glu) (rxn05534_c0)
   H2O [cytosol] + ATP [cytosol] + gly-glu-L [extracellular space] → ADP [cytosol] + Phosphate [cytosol] + H+ [cytosol] + gly-glu-L [cytosol]
   Genes: (JCM7686_RS18210 and JCM7686_RS00605 and JCM7686_RS07735 and JCM7686_RS08680 and JCM7686_RS07185 and JCM7686_RS21085 and JCM7686_RS00850 and JCM7686_RS17815 and JCM7686_RS11710 and JCM7686_RS00610) or (JCM7686_RS11700 and JCM7686_RS07725) or (JCM7686_RS07730 and JCM7686_RS14395 and JCM7686_RS08675 and JCM7686_RS07905 and JCM7686_RS00855) or (JCM7686_RS11725 and JCM7686_RS19325 and JCM7686_RS07920 and JCM7686_RS08600 and JCM7686_RS21105 and JCM7686_RS07195 and JCM7686_RS01145 and JCM7686_RS08450) or (JCM7686_RS18060 and JCM7686_RS18995 and JCM7686_RS08685 and JCM7686_RS11690 and JCM7686_RS17805 and JCM7686_RS06700 and JCM7686_RS18645 and JCM7686_RS18540 and JCM7686_RS18775 and JCM7686_RS07715 and JCM7686_RS14380 and JCM7686_RS08955 and JCM7686_RS18230 and JCM7686_RS18270)

47. oligopeptide-transporting ATPase (rxn05540_c0), EC 3.6.3.23, 3.A.1.5.-
   H2O [cytosol] + ATP [cytosol] + Ala-Gln [extracellular space] → ADP [cytosol] + Phosphate [cytosol] + H+ [cytosol] + Ala-Gln [cytosol]
   Genes: (JCM7686_RS18210 and JCM7686_RS00605 and JCM7686_RS07735 and JCM7686_RS08680 and JCM7686_RS07185 and JCM7686_RS21085 and JCM7686_RS00850 and JCM7686_RS17815 and JCM7686_RS11710 and JCM7686_RS00610) or (JCM7686_RS11700 and JCM7686_RS07725) or (JCM7686_RS14395 and JCM7686_RS00855 and JCM7686_RS08675 and JCM7686_RS07905 and JCM7686_RS07730) or (JCM7686_RS11725 and JCM7686_RS01145 and JCM7686_RS19325 and JCM7686_RS07920 and JCM7686_RS08600 and JCM7686_RS07195 and JCM7686_RS21105 and JCM7686_RS08450) or (JCM7686_RS18060 and JCM7686_RS18995 and JCM7686_RS08685 and JCM7686_RS11690 and JCM7686_RS17805 and JCM7686_RS06700 and JCM7686_RS18645 and JCM7686_RS18775 and JCM7686_RS18540 and JCM7686_RS07715 and JCM7686_RS14380 and JCM7686_RS08955 and JCM7686_RS18230 and JCM7686_RS18270)

48. Uracil permease (rxn05197_c0), EC 2.A.40.-.-
   H+ [extracellular space] + Uracil [extracellular space] ⇌ H+ [cytosol] + Uracil [cytosol]
   Genes: JCM7686_RS13855

49. Dipeptide transport via ABC system (met-ala) (rxn05536_c0), EC 3.A.1.5.-
   H2O [cytosol] + ATP [cytosol] + met-L-ala-L [extracellular space] → ADP [cytosol] + Phosphate [cytosol] + H+ [cytosol] + met-L-ala-L [cytosol]
   Genes: (JCM7686_RS18210 and JCM7686_RS00605 and JCM7686_RS07185 and JCM7686_RS07735 and JCM7686_RS08680 and JCM7686_RS21085 and JCM7686_RS00850 and JCM7686_RS17815 and JCM7686_RS11710 and JCM7686_RS00610) or (JCM7686_RS11700 and JCM7686_RS07725) or (JCM7686_RS07730 and JCM7686_RS14395 and JCM7686_RS08675 and JCM7686_RS07905 and JCM7686_RS00855) or (JCM7686_RS11725 and JCM7686_RS01145 and JCM7686_RS19325 and JCM7686_RS07920 and JCM7686_RS08600 and JCM7686_RS07195 and JCM7686_RS21105 and JCM7686_RS08450) or (JCM7686_RS18060 and JCM7686_RS18995 and JCM7686_RS08685 and JCM7686_RS11690 and JCM7686_RS17805 and JCM7686_RS06700 and JCM7686_RS18645 and JCM7686_RS18540 and JCM7686_RS18775 and JCM7686_RS07715 and JCM7686_RS14380 and JCM7686_RS08955 and JCM7686_RS18230 and JCM7686_RS18270)

50. Dipeptide transport via ABC system (gly-asn) (rxn05546_c0), EC 3.A.1.5.-
   H2O [cytosol] + ATP [cytosol] + gly-asn-L [extracellular space] → ADP [cytosol] + Phosphate [cytosol] + H+ [cytosol] + gly-asn-L [cytosol]
   Genes: (JCM7686_RS18210 and JCM7686_RS00605 and JCM7686_RS07735 and JCM7686_RS08680 and JCM7686_RS07185 and JCM7686_RS21085 and JCM7686_RS00850 and JCM7686_RS17815 and JCM7686_RS11710 and JCM7686_RS00610) or (JCM7686_RS11700 and JCM7686_RS07725) or (JCM7686_RS07730 and JCM7686_RS14395 and JCM7686_RS08675 and JCM7686_RS07905 and JCM7686_RS00855) or (JCM7686_RS11725 and JCM7686_RS19325 and JCM7686_RS07920 and JCM7686_RS08600 and JCM7686_RS21105 and JCM7686_RS07195 and JCM7686_RS01145 and JCM7686_RS08450) or (JCM7686_RS18060 and JCM7686_RS11690 and JCM7686_RS18995 and JCM7686_RS08685 and JCM7686_RS17805 and JCM7686_RS06700 and JCM7686_RS18645 and JCM7686_RS18540 and JCM7686_RS18775 and JCM7686_RS07715 and JCM7686_RS14380 and JCM7686_RS08955 and JCM7686_RS18230 and JCM7686_RS18270)

51. oligopeptide-transporting ATPase (rxn05543_c0), EC 3.6.3.23, 3.A.1.5.-
   H2O [cytosol] + ATP [cytosol] + Ala-His [extracellular space] → ADP [cytosol] + Phosphate [cytosol] + H+ [cytosol] + Ala-His [cytosol]
   Genes: (JCM7686_RS18210 and JCM7686_RS00605 and JCM7686_RS07735 and JCM7686_RS08680 and JCM7686_RS07185 and JCM7686_RS21085 and JCM7686_RS00850 and JCM7686_RS17815 and JCM7686_RS11710 and JCM7686_RS00610) or (JCM7686_RS11700 and JCM7686_RS07725) or (JCM7686_RS14395 and JCM7686_RS00855 and JCM7686_RS08675 and JCM7686_RS07905 and JCM7686_RS07730) or (JCM7686_RS11725 and JCM7686_RS19325 and JCM7686_RS07920 and JCM7686_RS08600 and JCM7686_RS21105 and JCM7686_RS07195 and JCM7686_RS01145 and JCM7686_RS08450) or (JCM7686_RS18060 and JCM7686_RS11690 and JCM7686_RS08685 and JCM7686_RS18995 and JCM7686_RS17805 and JCM7686_RS06700 and JCM7686_RS18645 and JCM7686_RS18775 and JCM7686_RS18540 and JCM7686_RS07715 and JCM7686_RS14380 and JCM7686_RS08955 and JCM7686_RS18230 and JCM7686_RS18270)

52. CO2 transporter via diffusion (rxn05467_c0)
   CO2 [extracellular space] ⇌ CO2 [cytosol]

53. transport of 4-hydroxybenzyl alcohol [extraorganism-cytosol](passive) (rxn12376_c0)
   4-Hydroxy-benzylalcohol [cytosol] → 4-Hydroxy-benzylalcohol [extracellular space]

54. chlorideion transport out via diffusion (rxn10473_c0)
   Cl- [extracellular space] → Cl- [cytosol]

55. Copper transport via ABC system (rxn10481_c0)
   H2O [cytosol] + ATP [cytosol] + Cu2+ [extracellular space] → ADP [cytosol] + Phosphate [cytosol] + Cu2+ [cytosol] + H+ [cytosol]
   Genes: JCM7686_RS10650 and JCM7686_RS23045 and JCM7686_RS05460 and JCM7686_RS13490 and JCM7686_RS19520 and JCM7686_RS10680

56. Copper-transporting ATPase (rxn05528_c0), EC 3.6.3.-, 3.6.3.4, 3.A.3.-.-
   H2O [cytosol] + ATP [cytosol] + Cu2+ [cytosol] → ADP [cytosol] + Phosphate [cytosol] + Cu2+ [extracellular space] + H+ [cytosol]
   Genes: JCM7686_RS10650 and JCM7686_RS23045 and JCM7686_RS05460 and JCM7686_RS19520 and JCM7686_RS13490 and JCM7686_RS10680

57. Mg2+-importing ATPase (rxn10571_c0), EC 3.6.3.2, 7.2.2.m
   H2O [cytosol] + ATP [cytosol] + Mg [extracellular space] → ADP [cytosol] + Phosphate [cytosol] + H+ [cytosol] + Mg [cytosol]

58. magnesium transport in/out via permease (no H+) (rxn05616_c0), EC 1.A.35.-.-
   Mg [cytosol] ⇌ Mg [extracellular space]
   Genes: JCM7686_RS11675 and JCM7686_RS12390

59. EX_pro_L_e (rxn10945_c0)
   L-Proline [cytosol] ⇌ L-Proline [extracellular space]
   Genes: JCM7686_RS00705

60. L-proline transport in via proton symport (rxn05638_c0)
   H+ [extracellular space] + L-Proline [extracellular space] ⇌ H+ [cytosol] + L-Proline [cytosol]
   Genes: JCM7686_RS00705